Histidine metabolism in Singulisphaera acidiphila DSM 18658
Subsystem of KBase model GCF_000242455.2, a genome-scale metabolic model of Singulisphaera acidiphila DSM 18658. It holds 12 reactions and 16 genes.
The model file names no subsystems; reactions are grouped by the subsystem or pathway that their identifiers have in BiGG, VMH, KEGG or MetaCyc, so a group may be only a fragment of its pathway.

reaction | equation | compartment | EC | gene rule | PMID
5-Amino-2-oxopentanoate:2-oxoglutarate aminotransferase | 2-Oxoglutarate + L-histidinol-phosphate <-> L-Glutamate + imidazole acetol-phosphate | cytosol | 2.6.1.9 | SINAC_RS05635 | -
N-Formyl-L-glutamate amidohydrolase | H2O + N-Formyl-L-glutamate <-> L-Glutamate + Formate | cytosol | 3.5.1.68 | SINAC_RS24005 | -
1-(5-phospho-D-ribosyl)-ATP:diphosphate phospho-alpha-D-ribosyl-transferase | ATP + PRPP -> PPi + H+ + Phosphoribosyl-ATP | cytosol | 2.4.2.17 | SINAC_RS04190 | -
Phosphoribosyl-ATP pyrophosphohydrolase | H2O + Phosphoribosyl-ATP -> PPi + 2 H+ + Phosphoribosyl-AMP | cytosol | 3.6.1.31 | SINAC_RS30590 | -
1-(5-phospho-D-ribosyl)-AMP 1,6-hydrolase | H2O + Phosphoribosyl-AMP <-> phosphoribosylformiminoaicar-phosphate | cytosol | 3.5.4.19 | SINAC_RS30590 | -
N-(5'-Phospho-D-ribosylformimino)-5-amino-1- (5''-phospho-D-ribosyl)-4-imidazolecarboxamide ketol-isomerase | H+ + phosphoribosylformiminoaicar-phosphate <-> phosphoribulosylformimino-AICAR-phosphate | cytosol | 5.3.1.16 | SINAC_RS12940 | -
Imidazole-glycerol-3-phosphate synthase | L-Glutamine + phosphoribulosylformimino-AICAR-phosphate -> L-Glutamate + 2 H+ + D-erythro-imidazol-glycerol-phosphate + AICAR | cytosol | 2.4.2.-, 4.1.3.-, 4.3.2.10 | SINAC_RS25780 and SINAC_RS12935 | -
D-erythro-1-(Imidazol-4-yl)glycerol 3-phosphate hydro-lyase | D-erythro-imidazol-glycerol-phosphate -> H2O + imidazole acetol-phosphate | cytosol | 4.2.1.19 | SINAC_RS05650 | -
L-Histidinol-phosphate phosphohydrolase | H2O + L-histidinol-phosphate -> Phosphate + L-Histidinol | cytosol | 3.1.3.15 | SINAC_RS03095 and SINAC_RS26690 | -
L-Histidinol:NAD+ oxidoreductase | NAD + L-Histidinol <-> NADH + H+ + L-Histidinal | cytosol | 1.1.1.23 | SINAC_RS05625 | -
L-Histidinal:NAD+ oxidoreductase | H2O + NAD + L-Histidinal -> NADH + 2 H+ + L-Histidine | cytosol | 1.1.1.23 | SINAC_RS05625 | -
Imidazole acetaldehyde:NAD+ oxidoreductase | H2O + NAD + Imidazole acetaldehyde -> NADH + 2 H+ + 4-Imidazoleacetate | cytosol | 1.2.1.3 | SINAC_RS30605 and SINAC_RS29400 and SINAC_RS02420 and SINAC_RS06965 and SINAC_RS26865 | -